Pathway: Metabolic pathways - Kushneria phosphatilytica (part 2 of 8)
KEGG pathway kuy01100
Organism: Kushneria phosphatilytica (Prokaryotes > Bacteria > other Gammaproteobacteria > Kushneria)
Derived from the reference map by orthology, which does not show that the pathway is active here.

Histidine biosynthesis, PRPP => histidine (module M00026, complete in this genome):
(6) D-erythro-1-(Imidazol-4-yl)glycerol 3-phosphate <=> 3-(Imidazol-4-yl)-2-oxopropyl phosphate. D-erythro-1-(Imidazol-4-yl)glycerol 3-phosphate <=> 3-(Imidazol-4-yl)-2-oxopropyl phosphate + H2O (R03457, EC 4.2.1.19). Catalysed by imidazoleglycerol-phosphate dehydratase: hisB (FY550_14765).
(7) 3-(Imidazol-4-yl)-2-oxopropyl phosphate <=> L-Histidinol phosphate. L-Histidinol phosphate + 2-Oxoglutarate <=> 3-(Imidazol-4-yl)-2-oxopropyl phosphate + L-Glutamate (R03243, EC 2.6.1.9). Catalysed by histidinol-phosphate aminotransferase: FY550_00530, FY550_14835.
(8) L-Histidinol phosphate <=> L-Histidinol. L-Histidinol phosphate + H2O <=> L-Histidinol + Orthophosphate (R03013, EC 3.1.3.15). Catalysed by histidinol-phosphatase: FY550_11810.
(9) L-Histidinol <=> L-Histidinal. L-Histidinol + NAD+ <=> L-Histidinal + NADH + H+ (R03012, EC 1.1.1.23). Catalysed by histidinol dehydrogenase: hisD (FY550_10030).
(10) L-Histidinal <=> L-Histidine. L-Histidinal + H2O + NAD+ <=> L-Histidine + NADH + H+ (R01163, EC 1.1.1.23). Catalysed by histidinol dehydrogenase: hisD.

Glycolysis (Embden-Meyerhof pathway), glucose => pyruvate (module M00001, complete in this genome):
(1) alpha-D-Glucose <=> alpha-D-Glucose 6-phosphate. ATP + alpha-D-Glucose <=> ADP + alpha-D-Glucose 6-phosphate (R01786, EC 2.7.1.2). Catalysed by glucokinase: glk (FY550_12425).
(2) alpha-D-Glucose 6-phosphate <=> D-Fructose 6-phosphate. Reaction R13199 (FY550_11325), as in step 9 of module M00004.
(3) D-Fructose 6-phosphate <=> D-Fructose 1,6-bisphosphate. ATP + D-Fructose 6-phosphate <=> ADP + D-Fructose 1,6-bisphosphate (R00756, EC 2.7.1.11). Catalysed by ATP-dependent phosphofructokinase / diphosphate-dependent phosphofructokinase: FY550_07065.
(4) D-Fructose 1,6-bisphosphate <=> Glycerone phosphate + D-Glyceraldehyde 3-phosphate (R01068, EC 4.1.2.13). Catalysed by fructose-bisphosphate aldolase, class I: FY550_15075.
(5) Glycerone phosphate <=> D-Glyceraldehyde 3-phosphate. D-Glyceraldehyde 3-phosphate <=> Glycerone phosphate (R01015, EC 5.3.1.1). Catalysed by triosephosphate isomerase (TIM): FY550_14310.
(6) D-Glyceraldehyde 3-phosphate <=> 3-Phospho-D-glyceroyl phosphate. D-Glyceraldehyde 3-phosphate + Orthophosphate + NAD+ <=> 3-Phospho-D-glyceroyl phosphate + NADH + H+ (R01061, EC 1.2.1.12). Catalysed by glyceraldehyde 3-phosphate dehydrogenase (phosphorylating): FY550_07230, gap (FY550_12420).
(7) 3-Phospho-D-glyceroyl phosphate <=> 3-Phospho-D-glycerate. ATP + 3-Phospho-D-glycerate <=> ADP + 3-Phospho-D-glyceroyl phosphate (R01512, EC 2.7.2.3). Catalysed by phosphoglycerate kinase: FY550_15080.
(8) 3-Phospho-D-glycerate <=> 2-Phospho-D-glycerate. 2-Phospho-D-glycerate <=> 3-Phospho-D-glycerate (R01518, EC 5.4.2.11, 5.4.2.12). Catalysed by 2,3-bisphosphoglycerate-dependent phosphoglycerate mutase: gpmA (FY550_13215); 2,3-bisphosphoglycerate-independent phosphoglycerate mutase: FY550_00245.
(9) 2-Phospho-D-glycerate <=> Phosphoenolpyruvate. 2-Phospho-D-glycerate <=> Phosphoenolpyruvate + H2O (R00658, EC 4.2.1.11). Catalysed by enolase 1/2/3: FY550_04130.
(10) Phosphoenolpyruvate <=> Pyruvate. ATP + Pyruvate <=> ADP + Phosphoenolpyruvate (R00200, EC 2.7.1.40). Catalysed by pyruvate kinase: pyk (FY550_07175).

Lysine biosynthesis, succinyl-DAP pathway, aspartate => lysine (module M00016, complete in this genome):
(1) L-Aspartate <=> 4-Phospho-L-aspartate. ATP + L-Aspartate <=> ADP + 4-Phospho-L-aspartate (R00480, EC 2.7.2.4). Catalysed by aspartate kinase: FY550_04170.
(2) 4-Phospho-L-aspartate <=> L-Aspartate 4-semialdehyde. L-Aspartate 4-semialdehyde + Orthophosphate + NADP+ <=> 4-Phospho-L-aspartate + NADPH + H+ (R02291, EC 1.2.1.11). Catalysed by aspartate-semialdehyde dehydrogenase: asd (FY550_06465).
(3) L-Aspartate 4-semialdehyde <=> (2S,4S)-4-Hydroxy-2,3,4,5-tetrahydrodipicolinate. L-Aspartate 4-semialdehyde + Pyruvate <=> (2S,4S)-4-Hydroxy-2,3,4,5-tetrahydrodipicolinate + H2O (R10147, EC 4.3.3.7). Catalysed by 4-hydroxy-tetrahydrodipicolinate synthase: FY550_04815.
(4) (2S,4S)-4-Hydroxy-2,3,4,5-tetrahydrodipicolinate <=> 2,3,4,5-Tetrahydrodipicolinate. 2,3,4,5-Tetrahydrodipicolinate + NAD+ + H2O <=> (2S,4S)-4-Hydroxy-2,3,4,5-tetrahydrodipicolinate + NADH + H+ (R04198, EC 1.17.1.8). Catalysed by 4-hydroxy-tetrahydrodipicolinate reductase: dapB (FY550_14365). Alternatively: 2,3,4,5-Tetrahydrodipicolinate + NADP+ + H2O <=> (2S,4S)-4-Hydroxy-2,3,4,5-tetrahydrodipicolinate + NADPH + H+ (R04199, EC 1.17.1.8). Catalysed by 4-hydroxy-tetrahydrodipicolinate reductase: dapB.
(5) 2,3,4,5-Tetrahydrodipicolinate <=> N-Succinyl-2-L-amino-6-oxoheptanedioate. Succinyl-CoA + 2,3,4,5-Tetrahydrodipicolinate + H2O <=> CoA + N-Succinyl-2-L-amino-6-oxoheptanedioate (R04365, EC 2.3.1.117). Catalysed by 2,3,4,5-tetrahydropyridine-2,6-dicarboxylate N-succinyltransferase: dapD (FY550_13105).
(6) N-Succinyl-2-L-amino-6-oxoheptanedioate <=> N-Succinyl-LL-2,6-diaminoheptanedioate. N-Succinyl-LL-2,6-diaminoheptanedioate + 2-Oxoglutarate <=> N-Succinyl-2-L-amino-6-oxoheptanedioate + L-Glutamate (R04475, EC 2.6.1.17). Catalysed by acetylornithine/N-succinyldiaminopimelate aminotransferase: FY550_03650.
(7) N-Succinyl-LL-2,6-diaminoheptanedioate <=> LL-2,6-Diaminoheptanedioate. N-Succinyl-LL-2,6-diaminoheptanedioate + H2O <=> Succinate + LL-2,6-Diaminoheptanedioate (R02734, EC 3.5.1.18). Catalysed by succinyl-diaminopimelate desuccinylase: dapE (FY550_13110).
(8) LL-2,6-Diaminoheptanedioate <=> meso-2,6-Diaminoheptanedioate (R02735, EC 5.1.1.7). Catalysed by diaminopimelate epimerase: dapF (FY550_00735).
(9) meso-2,6-Diaminoheptanedioate <=> L-Lysine. meso-2,6-Diaminoheptanedioate <=> L-Lysine + CO2 (R00451, EC 4.1.1.20). Catalysed by diaminopimelate decarboxylase: lysA (FY550_00740).

Cobalamin biosynthesis, cobyrinate a,c-diamide => cobalamin (module M00122, complete in this genome):
(1) Cob(II)yrinate a,c diamide <=> Adenosyl cobyrinate a,c diamide. 2 ATP + 2 Cob(II)yrinate a,c diamide + [Reduced NADPH---hemoprotein reductase] <=> 2 Triphosphate + 2 Adenosyl cobyrinate a,c diamide + [Oxidized NADPH---hemoprotein reductase] (R12184, EC 2.5.1.17). Catalysed by cob(I)alamin adenosyltransferase: cobO (FY550_06575), cobO (FY550_07835).
(2) Adenosyl cobyrinate a,c diamide <=> Adenosyl cobyrinate hexaamide. Adenosyl cobyrinate a,c diamide + 4 L-Glutamine + 4 ATP + 4 H2O <=> Adenosyl cobyrinate hexaamide + 4 L-Glutamate + 4 Orthophosphate + 4 ADP (R05225, EC 6.3.5.10). Catalysed by adenosylcobyric acid synthase: FY550_07810.
(3) Adenosyl cobyrinate hexaamide <=> Adenosyl cobinamide. ATP + Adenosyl cobyrinate hexaamide + (R)-1-Aminopropan-2-ol <=> ADP + Orthophosphate + Adenosyl cobinamide (R07302, EC 6.3.1.10). Catalysed by cobalamin biosynthesis protein CobC: FY550_07870; adenosylcobinamide-phosphate synthase: FY550_07865.
(4) Adenosyl cobinamide <=> Adenosyl cobinamide phosphate. Adenosyl cobinamide + ATP <=> Adenosyl cobinamide phosphate + ADP (R05221, EC 2.7.1.156). Catalysed by adenosylcobinamide kinase / adenosylcobinamide-phosphate guanylyltransferase: cobU (FY550_07855). Alternatively: Adenosyl cobinamide + GTP <=> Adenosyl cobinamide phosphate + GDP (R06558, EC 2.7.1.156). Catalysed by adenosylcobinamide kinase / adenosylcobinamide-phosphate guanylyltransferase: cobU.
Alternative to steps 3-4: Adenosyl cobyrinate hexaamide <=> Adenosyl cobinamide phosphate. Adenosyl cobyrinate hexaamide + D-1-Aminopropan-2-ol O-phosphate + ATP <=> Adenosyl cobinamide phosphate + ADP + Orthophosphate (R06529, EC 6.3.1.10). Catalysed by cobalamin biosynthesis protein CobC: FY550_07870; adenosylcobinamide-phosphate synthase: FY550_07865.
(5) Adenosyl cobinamide phosphate <=> Adenosine-GDP-cobinamide. Adenosyl cobinamide phosphate + GTP <=> Adenosine-GDP-cobinamide + Diphosphate (R05222, EC 2.7.7.62). Catalysed by adenosylcobinamide kinase / adenosylcobinamide-phosphate guanylyltransferase: cobU.
(6) New starting compound: Dimethylbenzimidazole <=> N1-(5-Phospho-alpha-D-ribosyl)-5,6-dimethylbenzimidazole. Nicotinate D-ribonucleotide + Dimethylbenzimidazole <=> Nicotinate + N1-(5-Phospho-alpha-D-ribosyl)-5,6-dimethylbenzimidazole + H+ (R04148, EC 2.4.2.21). Catalysed by nicotinate-nucleotide--dimethylbenzimidazole phosphoribosyltransferase: cobT (FY550_07845).
(7) N1-(5-Phospho-alpha-D-ribosyl)-5,6-dimethylbenzimidazole <=> alpha-Ribazole. N1-(5-Phospho-alpha-D-ribosyl)-5,6-dimethylbenzimidazole + H2O <=> alpha-Ribazole + Orthophosphate (R04594, EC 3.1.3.73). Catalysed by alpha-ribazole phosphatase: FY550_07860.
(8) Adenosine-GDP-cobinamide + alpha-Ribazole <=> Cobamide coenzyme. Cobamide coenzyme + GMP <=> Adenosine-GDP-cobinamide + alpha-Ribazole (R05223, EC 2.7.8.26). Catalysed by adenosylcobinamide-GDP ribazoletransferase: cobS (FY550_07850).

Riboflavin biosynthesis, plants and bacteria, GTP => riboflavin/FMN/FAD (module M00125, complete in this genome):
(1) GTP <=> 2,5-Diamino-6-(5-phospho-D-ribosylamino)pyrimidin-4(3H)-one. GTP + 4 H2O <=> Formate + 2,5-Diamino-6-(5-phospho-D-ribosylamino)pyrimidin-4(3H)-one + 2 Orthophosphate (R00425, EC 3.5.4.25). Catalysed by GTP cyclohydrolase II: ribA (FY550_00360), ribA (FY550_09535); 3,4-dihydroxy 2-butanone 4-phosphate synthase / GTP cyclohydrolase II: FY550_11935.
(2) 2,5-Diamino-6-(5-phospho-D-ribosylamino)pyrimidin-4(3H)-one <=> 5-Amino-6-(5'-phosphoribosylamino)uracil. 2,5-Diamino-6-(5-phospho-D-ribosylamino)pyrimidin-4(3H)-one + H2O <=> 5-Amino-6-(5'-phosphoribosylamino)uracil + Ammonia (R03459, EC 3.5.4.26). Catalysed by diaminohydroxyphosphoribosylaminopyrimidine deaminase / 5-amino-6-(5-phosphoribosylamino)uracil reductase: FY550_09530, ribD (FY550_11940).
(3) 5-Amino-6-(5'-phosphoribosylamino)uracil <=> 5-Amino-6-(5'-phospho-D-ribitylamino)uracil. 5-Amino-6-(5'-phospho-D-ribitylamino)uracil + NADP+ <=> 5-Amino-6-(5'-phosphoribosylamino)uracil + NADPH + H+ (R03458, EC 1.1.1.193). Catalysed by diaminohydroxyphosphoribosylaminopyrimidine deaminase / 5-amino-6-(5-phosphoribosylamino)uracil reductase: FY550_09530, ribD.
(4) 5-Amino-6-(5'-phospho-D-ribitylamino)uracil <=> 5-Amino-6-(1-D-ribitylamino)uracil. 5-Amino-6-(5'-phospho-D-ribitylamino)uracil + H2O <=> 5-Amino-6-(1-D-ribitylamino)uracil + Orthophosphate (R07280, EC 3.1.3.104). Catalysed by FMN hydrolase / 5-amino-6-(5-phospho-D-ribitylamino)uracil phosphatase: FY550_00720.
(5) New starting compound: D-Ribulose 5-phosphate <=> L-3,4-Dihydroxybutan-2-one 4-phosphate. D-Ribulose 5-phosphate <=> L-3,4-Dihydroxybutan-2-one 4-phosphate + Formate (R07281, EC 4.1.99.12). Catalysed by 3,4-dihydroxy 2-butanone 4-phosphate synthase / GTP cyclohydrolase II: FY550_11935.
(6) 5-Amino-6-(1-D-ribitylamino)uracil + L-3,4-Dihydroxybutan-2-one 4-phosphate <=> 6,7-Dimethyl-8-(D-ribityl)lumazine. 5-Amino-6-(1-D-ribitylamino)uracil + L-3,4-Dihydroxybutan-2-one 4-phosphate <=> 6,7-Dimethyl-8-(D-ribityl)lumazine + 2 H2O + Orthophosphate (R04457, EC 2.5.1.78). Catalysed by 6,7-dimethyl-8-ribityllumazine synthase: ribE (FY550_11930).
(7) 6,7-Dimethyl-8-(D-ribityl)lumazine <=> Riboflavin. 2 6,7-Dimethyl-8-(D-ribityl)lumazine <=> Riboflavin + 5-Amino-6-(1-D-ribitylamino)uracil (R00066, EC 2.5.1.9). Catalysed by riboflavin synthase: FY550_09020.
(8) Riboflavin <=> FMN. ATP + Riboflavin <=> ADP + FMN (R00549, EC 2.7.1.26). Catalysed by riboflavin kinase / FMN adenylyltransferase: ribF (FY550_13740).
(9) FMN <=> FAD. ATP + FMN <=> Diphosphate + FAD (R00161, EC 2.7.7.2). Catalysed by riboflavin kinase / FMN adenylyltransferase: ribF.

Ubiquinone biosynthesis, prokaryotes, chorismate (+ polyprenyl-PP) => ubiquinol (module M00117, complete in this genome):
(1) Chorismate <=> 4-Hydroxybenzoate. 4-Hydroxybenzoate + Pyruvate <=> Chorismate (R01302, EC 4.1.3.40). Catalysed by chorismate lyase: FY550_16485.
(2) 4-Hydroxybenzoate + all-trans-Polyprenyl diphosphate <=> 4-Hydroxy-3-polyprenylbenzoate. all-trans-Polyprenyl diphosphate + 4-Hydroxybenzoate <=> 4-Hydroxy-3-polyprenylbenzoate + Diphosphate (R05000, EC 2.5.1.39). Catalysed by 4-hydroxybenzoate polyprenyltransferase: FY550_16490.
(3) 4-Hydroxy-3-polyprenylbenzoate <=> 2-Polyprenylphenol. 2-Polyprenylphenol + CO2 <=> 4-Hydroxy-3-polyprenylbenzoate (R04985, EC 4.1.1.98). Catalysed by 4-hydroxy-3-polyprenylbenzoate decarboxylase: ubiD (FY550_12980); flavin prenyltransferase: FY550_15890.
(4) 2-Polyprenylphenol <=> 2-Polyprenyl-6-hydroxyphenol. 2-Polyprenylphenol + NADPH + H+ + Oxygen <=> 2-Polyprenyl-6-hydroxyphenol + NADP+ + H2O (R08768, EC 1.14.13.240). Catalysed by 2-polyprenylphenol 6-hydroxylase: FY550_00230.
(5) 2-Polyprenyl-6-hydroxyphenol <=> 2-Polyprenyl-6-methoxyphenol. 2-Polyprenyl-6-hydroxyphenol + S-Adenosyl-L-methionine <=> 2-Polyprenyl-6-methoxyphenol + S-Adenosyl-L-homocysteine (R08769, EC 2.1.1.222). Catalysed by 2-polyprenyl-6-hydroxyphenyl methylase / 3-demethylubiquinone-9 3-methyltransferase: ubiG (FY550_08245).
(6) 2-Polyprenyl-6-methoxyphenol <=> 2-Methoxy-6-all-trans-polyprenyl-1,4-benzoquinol. 2-Polyprenyl-6-methoxyphenol + Oxygen <=> 2-Methoxy-6-all-trans-polyprenyl-1,4-benzoquinol + H2O (R12658, EC 1.14.13.-). Catalysed by 2-octaprenyl-6-methoxyphenol hydroxylase: ubiH (FY550_00225).
(7) 2-Methoxy-6-all-trans-polyprenyl-1,4-benzoquinol <=> 5-Methoxy-2-methyl-3-(all-trans-polyprenyl)benzene-1,4-diol. S-Adenosyl-L-methionine + 2-Methoxy-6-all-trans-polyprenyl-1,4-benzoquinol <=> S-Adenosyl-L-homocysteine + 5-Methoxy-2-methyl-3-(all-trans-polyprenyl)benzene-1,4-diol (R09737, EC 2.1.1.201). Catalysed by demethylmenaquinone methyltransferase / 2-methoxy-6-polyprenyl-1,4-benzoquinol methylase: ubiE (FY550_12910).
(8) 5-Methoxy-2-methyl-3-(all-trans-polyprenyl)benzene-1,4-diol <=> 3-Demethylubiquinol. 5-Methoxy-2-methyl-3-(all-trans-polyprenyl)benzene-1,4-diol + Reduced acceptor + Oxygen <=> 3-Demethylubiquinol + Acceptor + H2O (R12067, EC 1.14.99.60). Catalysed by 3-demethoxyubiquinol 3-hydroxylase: FY550_00110; 3-demethoxyubiquinol 3-hydroxylase: coq7 (FY550_05130).
(9) 3-Demethylubiquinol <=> Ubiquinol. S-Adenosyl-L-methionine + 3-Demethylubiquinol <=> S-Adenosyl-L-homocysteine + Ubiquinol (R12657, EC 2.1.1.64). Catalysed by 2-polyprenyl-6-hydroxyphenyl methylase / 3-demethylubiquinone-9 3-methyltransferase: ubiG.

Deoxyribonucleotide biosynthesis, ADP/GDP/CDP/UDP => dATP/dGTP/dCTP/dUTP (module M00053, complete in this genome):
(1) ADP <=> dADP. dADP + Thioredoxin disulfide + H2O <=> Thioredoxin + ADP (R02017, EC 1.17.4.1). Catalysed by ribonucleoside-diphosphate reductase alpha chain: FY550_03085, FY550_15120; ribonucleoside-diphosphate reductase beta chain: FY550_15115.
(2) dADP <=> dATP. ATP + dADP <=> ADP + dATP (R01137, EC 2.7.4.6). Catalysed by nucleoside-diphosphate kinase: FY550_03465.
(3) New starting compound: GDP <=> dGDP. dGDP + Thioredoxin disulfide + H2O <=> GDP + Thioredoxin (R02019, EC 1.17.4.1). Catalysed by ribonucleoside-diphosphate reductase alpha chain: FY550_03085, FY550_15120; ribonucleoside-diphosphate reductase beta chain: FY550_15115.
(4) dGDP <=> dGTP. ATP + dGDP <=> ADP + dGTP (R01857, EC 2.7.4.6). Catalysed by nucleoside-diphosphate kinase: FY550_03465.
(5) New starting compound: CDP <=> dCDP. dCDP + Thioredoxin disulfide + H2O <=> Thioredoxin + CDP (R02024, EC 1.17.4.1). Catalysed by ribonucleoside-diphosphate reductase alpha chain: FY550_03085, FY550_15120; ribonucleoside-diphosphate reductase beta chain: FY550_15115.
(6) dCDP <=> dCTP. ATP + dCDP <=> ADP + dCTP (R02326, EC 2.7.4.6). Catalysed by nucleoside-diphosphate kinase: FY550_03465.
(7) New starting compound: UDP <=> dUDP. dUDP + Thioredoxin disulfide + H2O <=> Thioredoxin + UDP (R02018, EC 1.17.4.1). Catalysed by ribonucleoside-diphosphate reductase alpha chain: FY550_03085, FY550_15120; ribonucleoside-diphosphate reductase beta chain: FY550_15115.
(8) dUDP <=> dUTP. ATP + dUDP <=> ADP + dUTP (R02331, EC 2.7.4.6). Catalysed by nucleoside-diphosphate kinase: FY550_03465.

Shikimate pathway, phosphoenolpyruvate + erythrose-4P => chorismate (module M00022, complete in this genome):
(1) Phosphoenolpyruvate + D-Erythrose 4-phosphate <=> 2-Dehydro-3-deoxy-D-arabino-heptonate 7-phosphate. Phosphoenolpyruvate + D-Erythrose 4-phosphate + H2O <=> 2-Dehydro-3-deoxy-D-arabino-heptonate 7-phosphate + Orthophosphate (R01826, EC 2.5.1.54). Catalysed by 3-deoxy-7-phosphoheptulonate synthase: FY550_07520, FY550_12965.
(2) 2-Dehydro-3-deoxy-D-arabino-heptonate 7-phosphate <=> 3-Dehydroquinate. 2-Dehydro-3-deoxy-D-arabino-heptonate 7-phosphate <=> 3-Dehydroquinate + Orthophosphate (R03083, EC 4.2.3.4). Catalysed by 3-dehydroquinate synthase: aroB (FY550_12800).
(3) 3-Dehydroquinate <=> 3-Dehydroshikimate. 3-Dehydroquinate <=> 3-Dehydroshikimate + H2O (R03084, EC 4.2.1.10). Catalysed by 3-dehydroquinate dehydratase II: aroQ (FY550_15985).
(4) 3-Dehydroshikimate <=> Shikimate. Shikimate + NADP+ <=> 3-Dehydroshikimate + NADPH + H+ (R02413, EC 1.1.1.25). Catalysed by shikimate dehydrogenase: aroE (FY550_03410).
(5) Shikimate <=> Shikimate 3-phosphate. ATP + Shikimate <=> ADP + Shikimate 3-phosphate (R02412, EC 2.7.1.71). Catalysed by shikimate kinase: aroK (FY550_12805).
(6) Shikimate 3-phosphate <=> 5-O-(1-Carboxyvinyl)-3-phosphoshikimate. Phosphoenolpyruvate + Shikimate 3-phosphate <=> Orthophosphate + 5-O-(1-Carboxyvinyl)-3-phosphoshikimate (R03460, EC 2.5.1.19). Catalysed by cyclohexadieny/prephenate dehydrogenase / 3-phosphoshikimate 1-carboxyvinyltransferase: FY550_09790.
(7) 5-O-(1-Carboxyvinyl)-3-phosphoshikimate <=> Chorismate. 5-O-(1-Carboxyvinyl)-3-phosphoshikimate <=> Chorismate + Orthophosphate (R01714, EC 4.2.3.5). Catalysed by chorismate synthase: aroC (FY550_06425).

Betaine degradation, bacteria, betaine => pyruvate (module M00975, complete in this genome):
(1) Betaine <=> N,N-Dimethylglycine. Betaine + NADH + H+ + Oxygen <=> N,N-Dimethylglycine + NAD+ + Formaldehyde + H2O (R13016, EC 1.14.13.251). Catalysed by glycine betaine monooxygenase A: FY550_05345; glycine betaine monooxygenase B: FY550_05350.
(2) N,N-Dimethylglycine <=> Sarcosine. N,N-Dimethylglycine + 2 Oxidized ferredoxin + H2O <=> Sarcosine + Formaldehyde + 2 Reduced ferredoxin + 2 H+ (R13028, EC 1.5.7.3). Catalysed by N,N-dimethylglycine/sarcosine dehydrogenase: FY550_05305; N,N-dimethylglycine/sarcosine dehydrogenase ferredoxin subunit: FY550_05310; N,N-dimethylglycine/sarcosine catabolism electron transfer flavoprotein subunit alpha: FY550_05315; N,N-dimethylglycine/sarcosine catabolism electron transfer flavoprotein subunit beta: FY550_05320.
(3) Sarcosine <=> Glycine. Sarcosine + H2O + Oxygen <=> Glycine + Formaldehyde + Hydrogen peroxide (R00610, EC 1.5.3.1). Catalysed by sarcosine oxidase, subunit alpha: FY550_05390; sarcosine oxidase, subunit beta: FY550_05380; sarcosine oxidase, subunit delta: FY550_05385; sarcosine oxidase, subunit gamma: soxG (FY550_05395). Alternatively: Sarcosine + Tetrahydrofolate + Oxygen <=> Glycine + 5,10-Methylenetetrahydrofolate + Hydrogen peroxide (R12967, EC 1.5.3.24). Catalysed by sarcosine oxidase, subunit alpha: FY550_05390; sarcosine oxidase, subunit beta: FY550_05380; sarcosine oxidase, subunit delta: FY550_05385; sarcosine oxidase, subunit gamma: soxG. Alternatively: Sarcosine + 2 Oxidized ferredoxin + H2O <=> Glycine + Formaldehyde + 2 Reduced ferredoxin + 2 H+ (R13029, EC 1.5.7.3). Catalysed by N,N-dimethylglycine/sarcosine dehydrogenase: FY550_05305; N,N-dimethylglycine/sarcosine dehydrogenase ferredoxin subunit: FY550_05310; N,N-dimethylglycine/sarcosine catabolism electron transfer flavoprotein subunit alpha: FY550_05315; N,N-dimethylglycine/sarcosine catabolism electron transfer flavoprotein subunit beta: FY550_05320.
(4) Glycine <=> L-Serine. 5,10-Methylenetetrahydrofolate + Glycine + H2O <=> Tetrahydrofolate + L-Serine (R00945, EC 2.1.2.1). Catalysed by glycine hydroxymethyltransferase: FY550_12070.
(5) L-Serine <=> Pyruvate. L-Serine <=> Pyruvate + Ammonia (R00220, EC 4.3.1.17, 4.3.1.19). Catalysed by L-serine dehydratase: FY550_05230; threonine dehydratase: ilvA (FY550_00200), eutB (FY550_12720).

UDP-MurNAc biosynthesis, Fru-6P => UDP-MurNAc (module M00995, complete in this genome):
(1) D-Fructose 6-phosphate <=> D-Glucosamine 6-phosphate. L-Glutamine + D-Fructose 6-phosphate <=> L-Glutamate + D-Glucosamine 6-phosphate (R00768, EC 2.6.1.16). Catalysed by glutamine---fructose-6-phosphate transaminase (isomerizing): FY550_06015, glmS (FY550_16575).
(2) D-Glucosamine 6-phosphate <=> alpha-D-Glucosamine 1-phosphate. alpha-D-Glucosamine 1-phosphate <=> D-Glucosamine 6-phosphate (R02060, EC 5.4.2.10). Catalysed by phosphoglucosamine mutase: glmM (FY550_14315).
(3) alpha-D-Glucosamine 1-phosphate <=> N-Acetyl-alpha-D-glucosamine 1-phosphate. Acetyl-CoA + alpha-D-Glucosamine 1-phosphate <=> CoA + N-Acetyl-alpha-D-glucosamine 1-phosphate (R05332, EC 2.3.1.157). Catalysed by bifunctional UDP-N-acetylglucosamine pyrophosphorylase / glucosamine-1-phosphate N-acetyltransferase: glmU (FY550_16585).
(4) N-Acetyl-alpha-D-glucosamine 1-phosphate <=> UDP-N-acetyl-alpha-D-glucosamine. UTP + N-Acetyl-alpha-D-glucosamine 1-phosphate <=> Diphosphate + UDP-N-acetyl-alpha-D-glucosamine (R00416, EC 2.7.7.23). Catalysed by bifunctional UDP-N-acetylglucosamine pyrophosphorylase / glucosamine-1-phosphate N-acetyltransferase: glmU.
(5) UDP-N-acetyl-alpha-D-glucosamine <=> UDP-N-acetyl-3-(1-carboxyvinyl)-D-glucosamine. Phosphoenolpyruvate + UDP-N-acetyl-alpha-D-glucosamine <=> UDP-N-acetyl-3-(1-carboxyvinyl)-D-glucosamine + Orthophosphate (R00660, EC 2.5.1.7). Catalysed by UDP-N-acetylglucosamine 1-carboxyvinyltransferase: murA (FY550_10040).
(6) UDP-N-acetyl-3-(1-carboxyvinyl)-D-glucosamine <=> UDP-N-acetylmuramate. UDP-N-acetylmuramate + NAD+ <=> UDP-N-acetyl-3-(1-carboxyvinyl)-D-glucosamine + NADH + H+ (R03191, EC 1.3.1.98). Catalysed by UDP-N-acetylmuramate dehydrogenase: murB (FY550_07345). Alternatively: UDP-N-acetylmuramate + NADP+ <=> UDP-N-acetyl-3-(1-carboxyvinyl)-D-glucosamine + NADPH + H+ (R03192, EC 1.3.1.98). Catalysed by UDP-N-acetylmuramate dehydrogenase: murB.

Tryptophan biosynthesis, chorismate => tryptophan (module M00023, complete in this genome):
(1) Chorismate <=> Anthranilate. Chorismate + Ammonia <=> Anthranilate + Pyruvate + H2O (R00985, EC 4.1.3.27). Catalysed by anthranilate synthase component I: FY550_10425; anthranilate synthase component II: FY550_10420. Alternatively: Chorismate + L-Glutamine <=> Anthranilate + Pyruvate + L-Glutamate (R00986, EC 4.1.3.27). Catalysed by anthranilate synthase component I: FY550_10425; anthranilate synthase component II: FY550_10420.
(2) Anthranilate <=> N-(5-Phospho-D-ribosyl)anthranilate. N-(5-Phospho-D-ribosyl)anthranilate + Diphosphate <=> Anthranilate + 5-Phospho-alpha-D-ribose 1-diphosphate (R01073, EC 2.4.2.18). Catalysed by anthranilate phosphoribosyltransferase: trpD (FY550_10415).
(3) N-(5-Phospho-D-ribosyl)anthranilate <=> 1-(2-Carboxyphenylamino)-1-deoxy-D-ribulose 5-phosphate (R03509, EC 5.3.1.24). Catalysed by phosphoribosylanthranilate isomerase: FY550_06480.
(4) 1-(2-Carboxyphenylamino)-1-deoxy-D-ribulose 5-phosphate <=> Indoleglycerol phosphate. 1-(2-Carboxyphenylamino)-1-deoxy-D-ribulose 5-phosphate <=> Indoleglycerol phosphate + CO2 + H2O (R03508, EC 4.1.1.48). Catalysed by indole-3-glycerol phosphate synthase: trpC (FY550_10410).
(5) Indoleglycerol phosphate <=> L-Tryptophan. L-Serine + Indoleglycerol phosphate <=> L-Tryptophan + D-Glyceraldehyde 3-phosphate + H2O (R02722, EC 4.2.1.20). Catalysed by tryptophan synthase alpha chain: FY550_06490, FY550_16475; tryptophan synthase beta chain: trpB (FY550_06485), trpB (FY550_16470).

Ornithine biosynthesis, glutamate => ornithine (module M00028, complete in this genome):
(1) L-Glutamate <=> N-Acetyl-L-glutamate. Acetyl-CoA + L-Glutamate <=> CoA + N-Acetyl-L-glutamate (R00259, EC 2.3.1.1). Catalysed by glutamate N-acetyltransferase / amino-acid N-acetyltransferase: argJ (FY550_09870); amino-acid N-acetyltransferase: FY550_04360.
(2) N-Acetyl-L-glutamate <=> N-Acetyl-L-glutamate 5-phosphate. ATP + N-Acetyl-L-glutamate <=> ADP + N-Acetyl-L-glutamate 5-phosphate (R02649, EC 2.7.2.8). Catalysed by acetylglutamate kinase: argB (FY550_13235).
(3) N-Acetyl-L-glutamate 5-phosphate <=> N-Acetyl-L-glutamate 5-semialdehyde. N-Acetyl-L-glutamate 5-semialdehyde + Orthophosphate + NADP+ <=> N-Acetyl-L-glutamate 5-phosphate + NADPH + H+ (R03443, EC 1.2.1.38). Catalysed by N-acetyl-gamma-glutamyl-phosphate reductase: argC (FY550_12695).
(4) N-Acetyl-L-glutamate 5-semialdehyde <=> N-Acetylornithine. N-Acetylornithine + 2-Oxoglutarate <=> N-Acetyl-L-glutamate 5-semialdehyde + L-Glutamate (R02283, EC 2.6.1.11). Catalysed by acetylornithine/N-succinyldiaminopimelate aminotransferase: FY550_03650.
(5) N-Acetylornithine <=> L-Ornithine. N-Acetylornithine + H2O <=> Acetate + L-Ornithine (R00669, EC 3.5.1.16). Catalysed by acetylornithine deacetylase: argE (FY550_09640). Alternatively: N-Acetylornithine + L-Glutamate <=> L-Ornithine + N-Acetyl-L-glutamate (R02282, EC 2.3.1.35). Catalysed by glutamate N-acetyltransferase / amino-acid N-acetyltransferase: argJ.

Threonine biosynthesis, aspartate => homoserine => threonine (module M00018, complete in this genome):
(1) L-Aspartate <=> 4-Phospho-L-aspartate. Reaction R00480 (FY550_04170), as in step 1 of module M00016.
(2) 4-Phospho-L-aspartate <=> L-Aspartate 4-semialdehyde. Reaction R02291 (asd), as in step 2 of module M00016.
(3) L-Aspartate 4-semialdehyde <=> L-Homoserine. L-Homoserine + NAD+ <=> L-Aspartate 4-semialdehyde + NADH + H+ (R01773, EC 1.1.1.3). Catalysed by homoserine dehydrogenase: FY550_13400. Alternatively: L-Homoserine + NADP+ <=> L-Aspartate 4-semialdehyde + NADPH + H+ (R01775, EC 1.1.1.3). Catalysed by homoserine dehydrogenase: FY550_13400.
(4) L-Homoserine <=> O-Phospho-L-homoserine. ATP + L-Homoserine <=> ADP + O-Phospho-L-homoserine (R01771, EC 2.7.1.39). Catalysed by homoserine kinase type II: FY550_02465.
(5) O-Phospho-L-homoserine <=> L-Threonine. O-Phospho-L-homoserine + H2O <=> L-Threonine + Orthophosphate (R01466, EC 4.2.3.1). Catalysed by threonine synthase: FY550_13395.

Lycopene biosynthesis, geranylgeranyl-PP => lycopene (module M00097, complete in this genome):
(1) Geranylgeranyl diphosphate <=> Prephytoene diphosphate. 2 Geranylgeranyl diphosphate <=> Diphosphate + Prephytoene diphosphate (R02065, EC 2.5.1.32). Catalysed by 15-cis-phytoene synthase: FY550_10205.
(2) Prephytoene diphosphate <=> 15-cis-Phytoene. Prephytoene diphosphate <=> Diphosphate + 15-cis-Phytoene (R04218, EC 2.5.1.32). Catalysed by 15-cis-phytoene synthase: FY550_10205.
(3) 15-cis-Phytoene <=> 15,9'-dicis-Phytofluene. Reaction R09653. No gene is listed for this step.
(4) 15,9'-dicis-Phytofluene <=> 9,15,9'-tricis-zeta-Carotene. Reaction R09654. No gene is listed for this step.
(5) 9,15,9'-tricis-zeta-Carotene <=> 9,9'-dicis-zeta-Carotene. Reaction R09655. No gene is listed for this step.
(6) 9,9'-dicis-zeta-Carotene <=> 7,9,9'-tricis-Neurosporene. Reaction R09656. No gene is listed for this step.
(7) 7,9,9'-tricis-Neurosporene <=> 7,9,7',9'-tetracis-Lycopene. Reaction R09658. No gene is listed for this step.
(8) 7,9,7',9'-tetracis-Lycopene <=> Lycopene. Reaction R07512. No gene is listed for this step.
(9) From the product of step 2: 15-cis-Phytoene <=> all-trans-Phytofluene. 15-cis-Phytoene + Acceptor <=> all-trans-Phytofluene + Reduced acceptor (R09692, EC 1.3.99.28, 1.3.99.29, 1.3.99.31). Catalysed by phytoene desaturase: crtI (FY550_10200).
(10) all-trans-Phytofluene <=> all-trans-zeta-Carotene. all-trans-Phytofluene + Acceptor <=> all-trans-zeta-Carotene + Reduced acceptor (R04787, EC 1.3.99.28, 1.3.99.29, 1.3.99.31). Catalysed by phytoene desaturase: crtI.
(11) all-trans-zeta-Carotene <=> all-trans-Neurosporene. all-trans-zeta-Carotene + Reduced acceptor + Oxygen <=> all-trans-Neurosporene + 2 H2O + Acceptor (R04798, EC 1.3.99.26, 1.3.99.28, 1.3.99.31). Catalysed by phytoene desaturase: crtI.
(12) all-trans-Neurosporene <=> Lycopene. all-trans-Neurosporene + Reduced acceptor + Oxygen <=> Lycopene + Acceptor + 2 H2O (R04800, EC 1.3.99.26, 1.3.99.31). Catalysed by phytoene desaturase: crtI.

Pyrimidine deoxyribonucleotide biosynthesis, UDP => dTTP (module M00938, complete in this genome):
(1) UDP <=> dUDP. Reaction R02018 (FY550_03085, FY550_15120, FY550_15115), as in step 7 of module M00053.
(2) dUDP <=> dUTP. Reaction R02331 (FY550_03465), as in step 8 of module M00053.
(3) dUTP <=> dUMP. dUTP + H2O <=> dUMP + Diphosphate (R02100, EC 3.6.1.23). Catalysed by dUTP diphosphatase: FY550_13225.
(4) dUMP <=> dTMP. dUMP + 5,10-Methylenetetrahydrofolate <=> Dihydrofolate + dTMP (R02101, EC 2.1.1.45). Catalysed by thymidylate synthase: FY550_11785.
(5) dTMP <=> dTDP. ATP + dTMP <=> ADP + dTDP (R02094, EC 2.7.4.9). Catalysed by dTMP kinase: FY550_07420.
(6) dTDP <=> dTTP. ATP + dTDP <=> ADP + dTTP (R02093, EC 2.7.4.6). Catalysed by nucleoside-diphosphate kinase: FY550_03465.

Adenine ribonucleotide degradation, AMP => Urate (module M00958, complete in this genome):
(1) AMP <=> IMP. Reaction R00181. No gene is listed for this step.
(2) IMP <=> Inosine. IMP + H2O <=> Inosine + Orthophosphate (R01126, EC 3.1.3.5, 3.1.3.-). Catalysed by 5'-nucleotidase: FY550_15940; 5'/3'-nucleotidase: surE (FY550_12165); GMP/IMP 5'-nucleotidase: FY550_11850.
(3) From the substrate of step 1: AMP <=> Adenosine. AMP + H2O <=> Adenosine + Orthophosphate (R00183, EC 3.1.3.5). Catalysed by 5'-nucleotidase: FY550_15940; 5'/3'-nucleotidase: surE.
(4) Adenosine <=> Inosine. Adenosine + H2O <=> Inosine + Ammonia (R01560, EC 3.5.4.4). Catalysed by purine-nucleoside/S-methyl-5'-thioadenosine phosphorylase / adenosine deaminase: pgeF (FY550_13660).
(5) Inosine <=> Hypoxanthine. Inosine + Orthophosphate <=> Hypoxanthine + alpha-D-Ribose 1-phosphate (R01863, EC 2.4.2.1). Catalysed by purine-nucleoside/S-methyl-5'-thioadenosine phosphorylase / adenosine deaminase: pgeF.
